blankName (saracardoso/Metabolic_Models): Glycosphingolipid metabolism
Organism: Homo sapiens
21 reactions and 78 genes.

- glucosylceramide pool + H2O → ceramide pool + glucose in the lysosome. MAR00787 (EC 3.2.1.45), encoded by GBA1 or SAPCD1.
- dehydroepiandrosterone sulfate + H2O → dehydroepiandrosterone + H+ + sulfate in the cytosol. MAR00794 (EC 3.1.6.2), encoded by STS. Closed in the default model.
- H2O + SM pool → ceramide pool + H+ + phosphocholine in the lysosome. MAR00797 (EC 3.1.4.12), encoded by SMPD3 or SMPD2 or SMPD4 or SMPD1 or ENPP7. Closed in the default model.
- globoside + H2O → globotriaosylceramide + N-acetylgalactosamine in the lysosome. MAR00808 (EC 3.2.1.52), encoded by HEXB or HEXD or HEXA.
- globotriaosylceramide + H2O → galactose + LacCer pool in the lysosome. MAR00804 (EC 3.2.1.52), encoded by HEXB or HEXD or HEXA.
- GM1 + H2O → galactose + GM2 in the lysosome. MAR00832 (EC 3.2.1.23), encoded by LCT and GLB1L and GLB1 and TMPPE. Closed in the default model.
- GM2 + GM2A → GM2A-GM2 in the lysosome. MAR00835, encoded by GM2A.
- GM2A-GM2 + H2O → GM2A + GM3 + N-acetylgalactosamine in the lysosome. MAR00836 (EC 3.2.1.52), encoded by HEXB or HEXD or HEXA.
- GM3 + H2O → LacCer pool + N-acetylneuraminate in the lysosome. MAR00826 (EC 3.2.1.18), encoded by NEU2 or NEU3 or NEU4 or NEU1.
- H2O + psychosine → galactose + sphingosine in the lysosome. MAR00914 (EC 3.2.1.46), encoded by GALC. PMID 8281145. Closed in the default model.
- ceramide pool + UDP-galactose → D-galactosyl-N-acylsphingosine + H+ + UDP in the cytosol. MAR00919 (EC 2.4.1.45), encoded by UGT8. PMID 9125199, 423891, 423891, 423891, 9125199, 9125199. Closed in the default model.
- D-galactosyl-N-acylsphingosine + UDP-galactose → digalactosylceramide + H+ + UDP in the cytosol. MAR00924 (EC 2.4.1.-), encoded by GLT8D1 or B4GALT7 or PIGV or PIGB or POMGNT1 or B4GALT1 or UGGT2 or GALNTL5 or GALNT7 or B4GALT2 or A4GNT or B4GALT6 or PIGZ or GLT8D2 or B4GALT4 or GCNT7 or STT3A or UGGT1 or B4GALNT3 or PIGM or OGT or GBGT1 or B3GNT7 or B4GALT5 or B4GALT3 or B3GALT2 or B3GALNT2 or POGLUT1 or STT3B or B4GALNT2 or MGAT5B or B3GNT2 or B3GALT1 or FUT9 or POFUT3 or QTGAL or B3GNT4 or B3GNT5 or B3GNT8 or B3GNT3 or FUT7 or B4GALNT4 or B3GALT5 or B3GLCT or ALG1L1P or FUT4 or POFUT4 or B3GNT6 or GLT6D1 or MGAT4D or B3GNT9 or ALG1L2. PMID 7930586, 7930586, 7930586.
- ceramide pool + UDP-galactose → D-galactosyl-N-acylsphingosine + H+ + UDP in the Golgi apparatus. MAR00920 (EC 2.4.1.45), encoded by UGT8. PMID 9125199, 423891, 423891, 423891, 9125199, 9125199. Closed in the default model.
- D-galactosyl-N-acylsphingosine + UDP-galactose → digalactosylceramide + H+ + UDP in the Golgi apparatus. MAR00925 (EC 2.4.1.-), encoded by GLT8D1 or B4GALT7 or PIGV or PIGB or POMGNT1 or B4GALT1 or UGGT2 or GALNTL5 or GALNT7 or B4GALT2 or A4GNT or B4GALT6 or PIGZ or GLT8D2 or B4GALT4 or GCNT7 or STT3A or UGGT1 or B4GALNT3 or PIGM or OGT or GBGT1 or B3GNT7 or B4GALT5 or B4GALT3 or B3GALT2 or B3GALNT2 or POGLUT1 or STT3B or B4GALNT2 or MGAT5B or B3GNT2 or B3GALT1 or FUT9 or POFUT3 or QTGAL or B3GNT4 or B3GNT5 or B3GNT8 or B3GNT3 or FUT7 or B4GALNT4 or B3GALT5 or B3GLCT or ALG1L1P or FUT4 or POFUT4 or B3GNT6 or GLT6D1 or MGAT4D or B3GNT9 or ALG1L2. PMID 7930586, 7930586, 7930586. Closed in the default model.
- ceramide pool + UDP-galactose → D-galactosyl-N-acylsphingosine + H+ + UDP in the endoplasmic reticulum. MAR00921 (EC 2.4.1.45), encoded by UGT8. PMID 9125199, 423891, 423891, 423891, 9125199, 9125199. Closed in the default model.
- glucosylceramide pool + UDP-galactose → H+ + LacCer pool + UDP in the cytosol. MAR00926 (EC 2.4.1.-), encoded by GLT8D1 or B4GALT7 or PIGV or PIGB or POMGNT1 or B4GALT1 or UGGT2 or GALNTL5 or GALNT7 or B4GALT2 or A4GNT or B4GALT6 or PIGZ or GLT8D2 or B4GALT4 or GCNT7 or STT3A or UGGT1 or B4GALNT3 or PIGM or OGT or GBGT1 or B3GNT7 or B4GALT5 or B4GALT3 or B3GALT2 or B3GALNT2 or POGLUT1 or STT3B or B4GALNT2 or MGAT5B or B3GNT2 or B3GALT1 or FUT9 or POFUT3 or QTGAL or B3GNT4 or B3GNT5 or B3GNT8 or B3GNT3 or FUT7 or B4GALNT4 or B3GALT5 or B3GLCT or ALG1L1P or FUT4 or POFUT4 or B3GNT6 or GLT6D1 or MGAT4D or B3GNT9 or ALG1L2. PMID 11172001, 11172001, 11172001. Closed in the default model.
- UDP-galactose + ceramide pool → H+ + UDP + D-galactosyl-N-acylsphingosine in the extracellular. N-Acylsphingosine Galactosyltransferase (EC 2.4.1.47), no gene assigned. PMID 423891, 9125199. Closed in the default model.
- UDP-galactose + ceramide pool → H+ + UDP + D-galactosyl-N-acylsphingosine in the nucleus. N-Acylsphingosine Galactosyltransferase (EC 2.4.1.47), no gene assigned. PMID 423891, 9125199. Closed in the default model.
- H2O + sulfatide → D-galactosyl-N-acylsphingosine + H+ + sulfate in the lysosome. MAR00790 (EC 3.1.6.8), encoded by ARSD or ARSA or ARSL. Closed in the default model.
- D-galactosyl-N-acylsphingosine + PAPS → H+ + PAP + sulfatide in the lysosome. MAR00792 (EC 2.8.2.11), encoded by GAL3ST1. Closed in the default model.
- D-galactosyl-N-acylsphingosine + H2O → ceramide pool + glucose in the lysosome. MAR00793 (EC 3.2.1.46), encoded by GALC. Closed in the default model.